ecModel (SysBioChalmers/EnzymeConstrained_humanModels): Carnitine shuttle (endoplasmic reticular) (part 2 of 2)
Organism: Homo sapiens
293 reactions and 6 genes.

163. (reversible) (No2) (HMR_2915_REVNo2)
   0.0057438 prot_Q8TCG5 [extracellular] + pmet_HMR_2915_REV [cytosol] -> CoA [cytosol] + hexacosanoylcarnitine [cytosol]
   Genes: CPT1C

164. HMR_2919
   hexacosenoylcarnitine [endoplasmic reticulum] + L-carnitine [cytosol] -> hexacosenoylcarnitine [cytosol] + L-carnitine [endoplasmic reticulum]
   Genes: SLC22A5

165. (reversible) (HMR_2919_REV)
   hexacosenoylcarnitine [cytosol] + L-carnitine [endoplasmic reticulum] -> hexacosenoylcarnitine [endoplasmic reticulum] + L-carnitine [cytosol]
   Genes: SLC22A5

166. (No1) (HMR_2920No1)
   CoA [endoplasmic reticulum] + hexacosenoylcarnitine [endoplasmic reticulum] + 7.215e-06 prot_P43155 [extracellular] -> hexacosenoyl-CoA [endoplasmic reticulum] + L-carnitine [endoplasmic reticulum]
   Genes: CRAT

167. (reversible) (No1) (HMR_2920_REVNo1)
   hexacosenoyl-CoA [endoplasmic reticulum] + L-carnitine [endoplasmic reticulum] + 7.215e-06 prot_P43155 [extracellular] -> CoA [endoplasmic reticulum] + hexacosenoylcarnitine [endoplasmic reticulum]
   Genes: CRAT

168. (No1) (HMR_2794No1)
   (9E)-tetradecenoyl-CoA [endoplasmic reticulum] + L-carnitine [endoplasmic reticulum] + 7.215e-06 prot_P43155 [extracellular] -> CoA [endoplasmic reticulum] + tetradecenoylcarnitine(5) [endoplasmic reticulum]
   Genes: CRAT

169. (reversible) (No1) (HMR_2794_REVNo1)
   CoA [endoplasmic reticulum] + tetradecenoylcarnitine(5) [endoplasmic reticulum] + 7.215e-06 prot_P43155 [extracellular] -> (9E)-tetradecenoyl-CoA [endoplasmic reticulum] + L-carnitine [endoplasmic reticulum]
   Genes: CRAT

170. (No1) (HMR_2796No1)
   (7Z)-tetradecenoyl-CoA [endoplasmic reticulum] + L-carnitine [endoplasmic reticulum] + 7.215e-06 prot_P43155 [extracellular] -> CoA [endoplasmic reticulum] + tetradecenoylcarnitine(7) [endoplasmic reticulum]
   Genes: CRAT

171. (reversible) (No1) (HMR_2796_REVNo1)
   CoA [endoplasmic reticulum] + tetradecenoylcarnitine(7) [endoplasmic reticulum] + 7.215e-06 prot_P43155 [extracellular] -> (7Z)-tetradecenoyl-CoA [endoplasmic reticulum] + L-carnitine [endoplasmic reticulum]
   Genes: CRAT

172. (No1) (HMR_2798No1)
   5-tetradecenoyl-CoA [endoplasmic reticulum] + L-carnitine [endoplasmic reticulum] + 7.215e-06 prot_P43155 [extracellular] -> CoA [endoplasmic reticulum] + tetradecenoylcarnitine(9) [endoplasmic reticulum]
   Genes: CRAT

173. (reversible) (No1) (HMR_2798_REVNo1)
   CoA [endoplasmic reticulum] + tetradecenoylcarnitine(9) [endoplasmic reticulum] + 7.215e-06 prot_P43155 [extracellular] -> 5-tetradecenoyl-CoA [endoplasmic reticulum] + L-carnitine [endoplasmic reticulum]
   Genes: CRAT

174. (No1) (HMR_2822No1)
   (13Z)-octadecenoyl-CoA [endoplasmic reticulum] + L-carnitine [endoplasmic reticulum] + 7.215e-06 prot_P43155 [extracellular] -> CoA [endoplasmic reticulum] + octadecenoylcarnitine(5) [endoplasmic reticulum]
   Genes: CRAT

175. (reversible) (No1) (HMR_2822_REVNo1)
   CoA [endoplasmic reticulum] + octadecenoylcarnitine(5) [endoplasmic reticulum] + 7.215e-06 prot_P43155 [extracellular] -> (13Z)-octadecenoyl-CoA [endoplasmic reticulum] + L-carnitine [endoplasmic reticulum]
   Genes: CRAT

176. (No1) (HMR_2832No1)
   (7Z)-octadecenoyl-CoA [endoplasmic reticulum] + L-carnitine [endoplasmic reticulum] + 7.215e-06 prot_P43155 [extracellular] -> CoA [endoplasmic reticulum] + octadecenoylcarnitine(11) [endoplasmic reticulum]
   Genes: CRAT

177. (reversible) (No1) (HMR_2832_REVNo1)
   CoA [endoplasmic reticulum] + octadecenoylcarnitine(11) [endoplasmic reticulum] + 7.215e-06 prot_P43155 [extracellular] -> (7Z)-octadecenoyl-CoA [endoplasmic reticulum] + L-carnitine [endoplasmic reticulum]
   Genes: CRAT

178. (No1) (HMR_2842No1)
   9-eicosenoyl-CoA [endoplasmic reticulum] + L-carnitine [endoplasmic reticulum] + 7.215e-06 prot_P43155 [extracellular] -> CoA [endoplasmic reticulum] + eicosenoylcarnitine(11) [endoplasmic reticulum]
   Genes: CRAT

179. (reversible) (No1) (HMR_2842_REVNo1)
   CoA [endoplasmic reticulum] + eicosenoylcarnitine(11) [endoplasmic reticulum] + 7.215e-06 prot_P43155 [extracellular] -> 9-eicosenoyl-CoA [endoplasmic reticulum] + L-carnitine [endoplasmic reticulum]
   Genes: CRAT

180. (No1) (HMR_2844No1)
   (13Z)-eicosenoyl-CoA [endoplasmic reticulum] + L-carnitine [endoplasmic reticulum] + 7.215e-06 prot_P43155 [extracellular] -> CoA [endoplasmic reticulum] + eicosenoylcarnitine(7) [endoplasmic reticulum]
   Genes: CRAT

181. (reversible) (No1) (HMR_2844_REVNo1)
   CoA [endoplasmic reticulum] + eicosenoylcarnitine(7) [endoplasmic reticulum] + 7.215e-06 prot_P43155 [extracellular] -> (13Z)-eicosenoyl-CoA [endoplasmic reticulum] + L-carnitine [endoplasmic reticulum]
   Genes: CRAT

182. (No1) (HMR_2846No1)
   (8Z,11Z)-eicosadienoyl-CoA [endoplasmic reticulum] + L-carnitine [endoplasmic reticulum] + 7.215e-06 prot_P43155 [extracellular] -> (8Z,11Z)-eicosadienoylcarnitine [endoplasmic reticulum] + CoA [endoplasmic reticulum]
   Genes: CRAT

183. (reversible) (No1) (HMR_2846_REVNo1)
   (8Z,11Z)-eicosadienoylcarnitine [endoplasmic reticulum] + CoA [endoplasmic reticulum] + 7.215e-06 prot_P43155 [extracellular] -> (8Z,11Z)-eicosadienoyl-CoA [endoplasmic reticulum] + L-carnitine [endoplasmic reticulum]
   Genes: CRAT

184. (No1) (HMR_2848No1)
   (5Z,8Z,11Z)-eicosatrienoyl-CoA [endoplasmic reticulum] + L-carnitine [endoplasmic reticulum] + 7.215e-06 prot_P43155 [extracellular] -> (5Z,8Z,11Z)-eicosatrienoylcarnitine [endoplasmic reticulum] + CoA [endoplasmic reticulum]
   Genes: CRAT

185. (reversible) (No1) (HMR_2848_REVNo1)
   (5Z,8Z,11Z)-eicosatrienoylcarnitine [endoplasmic reticulum] + CoA [endoplasmic reticulum] + 7.215e-06 prot_P43155 [extracellular] -> (5Z,8Z,11Z)-eicosatrienoyl-CoA [endoplasmic reticulum] + L-carnitine [endoplasmic reticulum]
   Genes: CRAT

186. (No1) (HMR_2854No1)
   (13Z)-docosenoyl-CoA [endoplasmic reticulum] + L-carnitine [endoplasmic reticulum] + 7.215e-06 prot_P43155 [extracellular] -> CoA [endoplasmic reticulum] + docosenoylcarnitine [endoplasmic reticulum]
   Genes: CRAT

187. (reversible) (No1) (HMR_2854_REVNo1)
   CoA [endoplasmic reticulum] + docosenoylcarnitine [endoplasmic reticulum] + 7.215e-06 prot_P43155 [extracellular] -> (13Z)-docosenoyl-CoA [endoplasmic reticulum] + L-carnitine [endoplasmic reticulum]
   Genes: CRAT

188. (No1) (HMR_2856No1)
   (11Z)-docosenoyl-CoA [endoplasmic reticulum] + L-carnitine [endoplasmic reticulum] + 7.215e-06 prot_P43155 [extracellular] -> CoA [endoplasmic reticulum] + docosenoylcarnitine(11) [endoplasmic reticulum]
   Genes: CRAT

189. (reversible) (No1) (HMR_2856_REVNo1)
   CoA [endoplasmic reticulum] + docosenoylcarnitine(11) [endoplasmic reticulum] + 7.215e-06 prot_P43155 [extracellular] -> (11Z)-docosenoyl-CoA [endoplasmic reticulum] + L-carnitine [endoplasmic reticulum]
   Genes: CRAT

190. (No1) (HMR_2862No1)
   (6Z,9Z,12Z,15Z)-octadecatetraenoyl-CoA [endoplasmic reticulum] + L-carnitine [endoplasmic reticulum] + 7.215e-06 prot_P43155 [extracellular] -> (6Z,9Z,12Z,15Z)-octadecatetraenoylcarnitine [endoplasmic reticulum] + CoA [endoplasmic reticulum]
   Genes: CRAT

191. (reversible) (No1) (HMR_2862_REVNo1)
   (6Z,9Z,12Z,15Z)-octadecatetraenoylcarnitine [endoplasmic reticulum] + CoA [endoplasmic reticulum] + 7.215e-06 prot_P43155 [extracellular] -> (6Z,9Z,12Z,15Z)-octadecatetraenoyl-CoA [endoplasmic reticulum] + L-carnitine [endoplasmic reticulum]
   Genes: CRAT

192. (No1) (HMR_2864No1)
   (8Z,11Z,14Z,17Z)-eicosatetraenoyl-CoA [endoplasmic reticulum] + L-carnitine [endoplasmic reticulum] + 7.215e-06 prot_P43155 [extracellular] -> (8Z,11Z,14Z,17Z)-eicosatetraenoylcarnitine [endoplasmic reticulum] + CoA [endoplasmic reticulum]
   Genes: CRAT

193. (reversible) (No1) (HMR_2864_REVNo1)
   (8Z,11Z,14Z,17Z)-eicosatetraenoylcarnitine [endoplasmic reticulum] + CoA [endoplasmic reticulum] + 7.215e-06 prot_P43155 [extracellular] -> (8Z,11Z,14Z,17Z)-eicosatetraenoyl-CoA [endoplasmic reticulum] + L-carnitine [endoplasmic reticulum]
   Genes: CRAT

194. (No1) (HMR_2866No1)
   (5Z,8Z,11Z,14Z,17Z)-eicosapentaenoyl-CoA [endoplasmic reticulum] + L-carnitine [endoplasmic reticulum] + 7.215e-06 prot_P43155 [extracellular] -> (5Z,8Z,11Z,14Z,17Z)-eicosapentaenoylcarnitine [endoplasmic reticulum] + CoA [endoplasmic reticulum]
   Genes: CRAT

195. (reversible) (No1) (HMR_2866_REVNo1)
   (5Z,8Z,11Z,14Z,17Z)-eicosapentaenoylcarnitine [endoplasmic reticulum] + CoA [endoplasmic reticulum] + 7.215e-06 prot_P43155 [extracellular] -> (5Z,8Z,11Z,14Z,17Z)-eicosapentaenoyl-CoA [endoplasmic reticulum] + L-carnitine [endoplasmic reticulum]
   Genes: CRAT

196. (No1) (HMR_2868No1)
   (7Z,10Z,13Z,16Z,19Z)-docosapentaenoyl-CoA [endoplasmic reticulum] + L-carnitine [endoplasmic reticulum] + 7.215e-06 prot_P43155 [extracellular] -> (7Z,10Z,13Z,16Z,19Z)-docosapentaenoylcarnitine [endoplasmic reticulum] + CoA [endoplasmic reticulum]
   Genes: CRAT

197. (reversible) (No1) (HMR_2868_REVNo1)
   (7Z,10Z,13Z,16Z,19Z)-docosapentaenoylcarnitine [endoplasmic reticulum] + CoA [endoplasmic reticulum] + 7.215e-06 prot_P43155 [extracellular] -> (7Z,10Z,13Z,16Z,19Z)-docosapentaenoyl-CoA [endoplasmic reticulum] + L-carnitine [endoplasmic reticulum]
   Genes: CRAT

198. (No1) (HMR_2870No1)
   (4Z,7Z,10Z,13Z,16Z,19Z)-docosahexaenoyl-CoA [endoplasmic reticulum] + L-carnitine [endoplasmic reticulum] + 7.215e-06 prot_P43155 [extracellular] -> CoA [endoplasmic reticulum] + docosahexaenoylcarnitine [endoplasmic reticulum]
   Genes: CRAT

199. (reversible) (No1) (HMR_2870_REVNo1)
   CoA [endoplasmic reticulum] + docosahexaenoylcarnitine [endoplasmic reticulum] + 7.215e-06 prot_P43155 [extracellular] -> (4Z,7Z,10Z,13Z,16Z,19Z)-docosahexaenoyl-CoA [endoplasmic reticulum] + L-carnitine [endoplasmic reticulum]
   Genes: CRAT

200. (No1) (HMR_2872No1)
   (11Z,14Z,17Z)-eicosatrienoyl-CoA [endoplasmic reticulum] + L-carnitine [endoplasmic reticulum] + 7.215e-06 prot_P43155 [extracellular] -> (11Z,14Z,17Z)-eicosatrienoylcarnitine [endoplasmic reticulum] + CoA [endoplasmic reticulum]
   Genes: CRAT

201. (reversible) (No1) (HMR_2872_REVNo1)
   (11Z,14Z,17Z)-eicosatrienoylcarnitine [endoplasmic reticulum] + CoA [endoplasmic reticulum] + 7.215e-06 prot_P43155 [extracellular] -> (11Z,14Z,17Z)-eicosatrienoyl-CoA [endoplasmic reticulum] + L-carnitine [endoplasmic reticulum]
   Genes: CRAT

202. (No1) (HMR_2874No1)
   13,16,19-docosatrienoyl-CoA [endoplasmic reticulum] + L-carnitine [endoplasmic reticulum] + 7.215e-06 prot_P43155 [extracellular] -> 13,16,19-docosatrienoylcarnitine [endoplasmic reticulum] + CoA [endoplasmic reticulum]
   Genes: CRAT

203. (reversible) (No1) (HMR_2874_REVNo1)
   13,16,19-docosatrienoylcarnitine [endoplasmic reticulum] + CoA [endoplasmic reticulum] + 7.215e-06 prot_P43155 [extracellular] -> 13,16,19-docosatrienoyl-CoA [endoplasmic reticulum] + L-carnitine [endoplasmic reticulum]
   Genes: CRAT

204. (No1) (HMR_2876No1)
   10,13,16,19-docosatetraenoyl-CoA [endoplasmic reticulum] + L-carnitine [endoplasmic reticulum] + 7.215e-06 prot_P43155 [extracellular] -> 10,13,16,19-docosatetraenoylcarnitine [endoplasmic reticulum] + CoA [endoplasmic reticulum]
   Genes: CRAT

205. (reversible) (No1) (HMR_2876_REVNo1)
   10,13,16,19-docosatetraenoylcarnitine [endoplasmic reticulum] + CoA [endoplasmic reticulum] + 7.215e-06 prot_P43155 [extracellular] -> 10,13,16,19-docosatetraenoyl-CoA [endoplasmic reticulum] + L-carnitine [endoplasmic reticulum]
   Genes: CRAT

206. (No1) (HMR_2879No1)
   12,15,18,21-tetracosatetraenoyl-CoA [endoplasmic reticulum] + L-carnitine [endoplasmic reticulum] + 7.215e-06 prot_P43155 [extracellular] -> 12,15,18,21-tetracosatetraenoylcarnitine [endoplasmic reticulum] + CoA [endoplasmic reticulum]
   Genes: CRAT

207. (reversible) (No1) (HMR_2879_REVNo1)
   12,15,18,21-tetracosatetraenoylcarnitine [endoplasmic reticulum] + CoA [endoplasmic reticulum] + 7.215e-06 prot_P43155 [extracellular] -> 12,15,18,21-tetracosatetraenoyl-CoA [endoplasmic reticulum] + L-carnitine [endoplasmic reticulum]
   Genes: CRAT

208. (No1) (HMR_2897No1)
   (7Z,10Z,13Z,16Z)-docosatetraenoyl-CoA [endoplasmic reticulum] + L-carnitine [endoplasmic reticulum] + 7.215e-06 prot_P43155 [extracellular] -> CoA [endoplasmic reticulum] + ocosatetraenoylcarnitine [endoplasmic reticulum]
   Genes: CRAT

209. (reversible) (No1) (HMR_2897_REVNo1)
   CoA [endoplasmic reticulum] + ocosatetraenoylcarnitine [endoplasmic reticulum] + 7.215e-06 prot_P43155 [extracellular] -> (7Z,10Z,13Z,16Z)-docosatetraenoyl-CoA [endoplasmic reticulum] + L-carnitine [endoplasmic reticulum]
   Genes: CRAT

210. (No1) (HMR_2899No1)
   (4Z,7Z,10Z,13Z,16Z)-docosapentaenoyl-CoA [endoplasmic reticulum] + L-carnitine [endoplasmic reticulum] + 7.215e-06 prot_P43155 [extracellular] -> (4Z,7Z,10Z,13Z,16Z)-docosapentaenoylcarnitine [endoplasmic reticulum] + CoA [endoplasmic reticulum]
   Genes: CRAT

211. (reversible) (No1) (HMR_2899_REVNo1)
   (4Z,7Z,10Z,13Z,16Z)-docosapentaenoylcarnitine [endoplasmic reticulum] + CoA [endoplasmic reticulum] + 7.215e-06 prot_P43155 [extracellular] -> (4Z,7Z,10Z,13Z,16Z)-docosapentaenoyl-CoA [endoplasmic reticulum] + L-carnitine [endoplasmic reticulum]
   Genes: CRAT

212. (No1) (HMR_2901No1)
   (11Z,14Z)-eicosadienoyl-CoA [endoplasmic reticulum] + L-carnitine [endoplasmic reticulum] + 7.215e-06 prot_P43155 [extracellular] -> CoA [endoplasmic reticulum] + eicosadienoylcarnitine [endoplasmic reticulum]
   Genes: CRAT

213. (reversible) (No1) (HMR_2901_REVNo1)
   CoA [endoplasmic reticulum] + eicosadienoylcarnitine [endoplasmic reticulum] + 7.215e-06 prot_P43155 [extracellular] -> (11Z,14Z)-eicosadienoyl-CoA [endoplasmic reticulum] + L-carnitine [endoplasmic reticulum]
   Genes: CRAT

214. (No1) (HMR_2903No1)
   (13Z,16Z)-docosadienoyl-CoA [endoplasmic reticulum] + L-carnitine [endoplasmic reticulum] + 7.215e-06 prot_P43155 [extracellular] -> (13Z,16Z)-docosadienoylcarnitine [endoplasmic reticulum] + CoA [endoplasmic reticulum] + H+ [endoplasmic reticulum]
   Genes: CRAT

215. (reversible) (No1) (HMR_2903_REVNo1)
   (13Z,16Z)-docosadienoylcarnitine [endoplasmic reticulum] + CoA [endoplasmic reticulum] + H+ [endoplasmic reticulum] + 7.215e-06 prot_P43155 [extracellular] -> (13Z,16Z)-docosadienoyl-CoA [endoplasmic reticulum] + L-carnitine [endoplasmic reticulum]
   Genes: CRAT

216. (No1) (HMR_2905No1)
   10,13,16-docosatrienoyl-CoA [endoplasmic reticulum] + L-carnitine [endoplasmic reticulum] + 7.215e-06 prot_P43155 [extracellular] -> 10,13,16-docosatrienoylcarnitine [endoplasmic reticulum] + CoA [endoplasmic reticulum]
   Genes: CRAT

217. (reversible) (No1) (HMR_2905_REVNo1)
   10,13,16-docosatrienoylcarnitine [endoplasmic reticulum] + CoA [endoplasmic reticulum] + 7.215e-06 prot_P43155 [extracellular] -> 10,13,16-docosatrienoyl-CoA [endoplasmic reticulum] + L-carnitine [endoplasmic reticulum]
   Genes: CRAT

218. (No1) (HMR_2914No1)
   (15Z)-tetracosenoyl-CoA [endoplasmic reticulum] + L-carnitine [endoplasmic reticulum] + 7.215e-06 prot_P43155 [extracellular] -> (15Z)-tetracosenoylcarnitine [endoplasmic reticulum] + CoA [endoplasmic reticulum]
   Genes: CRAT

219. (reversible) (No1) (HMR_2914_REVNo1)
   (15Z)-tetracosenoylcarnitine [endoplasmic reticulum] + CoA [endoplasmic reticulum] + 7.215e-06 prot_P43155 [extracellular] -> (15Z)-tetracosenoyl-CoA [endoplasmic reticulum] + L-carnitine [endoplasmic reticulum]
   Genes: CRAT

220. (No1) (HMR_2923No1)
   (9Z,12Z,15Z,18Z,21Z)-tetracosapentaenoyl-CoA [endoplasmic reticulum] + L-carnitine [endoplasmic reticulum] + 7.215e-06 prot_P43155 [extracellular] -> (9Z,12Z,15Z,18Z,21Z)-tetracosapentaenoylcarnitine [endoplasmic reticulum] + CoA [endoplasmic reticulum]
   Genes: CRAT

221. (reversible) (No1) (HMR_2923_REVNo1)
   (9Z,12Z,15Z,18Z,21Z)-tetracosapentaenoylcarnitine [endoplasmic reticulum] + CoA [endoplasmic reticulum] + 7.215e-06 prot_P43155 [extracellular] -> (9Z,12Z,15Z,18Z,21Z)-tetracosapentaenoyl-CoA [endoplasmic reticulum] + L-carnitine [endoplasmic reticulum]
   Genes: CRAT

222. (No1) (HMR_2926No1)
   (9Z,12Z,15Z,18Z)-tetracosatetraenoyl-CoA [endoplasmic reticulum] + L-carnitine [endoplasmic reticulum] + 7.215e-06 prot_P43155 [extracellular] -> (9Z,12Z,15Z,18Z)-tetracosatetraenoylcarnitine [endoplasmic reticulum] + CoA [endoplasmic reticulum]
   Genes: CRAT

223. (reversible) (No1) (HMR_2926_REVNo1)
   (9Z,12Z,15Z,18Z)-tetracosatetraenoylcarnitine [endoplasmic reticulum] + CoA [endoplasmic reticulum] + 7.215e-06 prot_P43155 [extracellular] -> (9Z,12Z,15Z,18Z)-tetracosatetraenoyl-CoA [endoplasmic reticulum] + L-carnitine [endoplasmic reticulum]
   Genes: CRAT

224. (No1) (HMR_2929No1)
   (6Z,9Z,12Z,15Z,18Z)-tetracosapentaenoyl-CoA [endoplasmic reticulum] + L-carnitine [endoplasmic reticulum] + 7.215e-06 prot_P43155 [extracellular] -> (6Z,9Z,12Z,15Z,18Z)-tetracosapentaenoylcarnitine [endoplasmic reticulum] + CoA [endoplasmic reticulum]
   Genes: CRAT

225. (reversible) (No1) (HMR_2929_REVNo1)
   (6Z,9Z,12Z,15Z,18Z)-tetracosapentaenoylcarnitine [endoplasmic reticulum] + CoA [endoplasmic reticulum] + 7.215e-06 prot_P43155 [extracellular] -> (6Z,9Z,12Z,15Z,18Z)-tetracosapentaenoyl-CoA [endoplasmic reticulum] + L-carnitine [endoplasmic reticulum]
   Genes: CRAT

226. (No1) (HMR_2932No1)
   (6Z,9Z,12Z,15Z,18Z,21Z)-tetracosahexaenoyl-CoA [endoplasmic reticulum] + L-carnitine [endoplasmic reticulum] + 7.215e-06 prot_P43155 [extracellular] -> (6Z,9Z,12Z,15Z,18Z,21Z)-tetracosahexaenoylcarnitine [endoplasmic reticulum] + CoA [endoplasmic reticulum]
   Genes: CRAT

227. (reversible) (No1) (HMR_2932_REVNo1)
   (6Z,9Z,12Z,15Z,18Z,21Z)-tetracosahexaenoylcarnitine [endoplasmic reticulum] + CoA [endoplasmic reticulum] + 7.215e-06 prot_P43155 [extracellular] -> (6Z,9Z,12Z,15Z,18Z,21Z)-tetracosahexaenoyl-CoA [endoplasmic reticulum] + L-carnitine [endoplasmic reticulum]
   Genes: CRAT

228. (reversible) (No1) (HMR_2780_REVNo1)
   acetyl-CoA [endoplasmic reticulum] + L-carnitine [endoplasmic reticulum] + 7.215e-06 prot_P43155 [extracellular] -> CoA [endoplasmic reticulum] + O-acetylcarnitine [endoplasmic reticulum]
   Genes: CRAT

229. (No1) (HMR_2780No1)
   CoA [endoplasmic reticulum] + O-acetylcarnitine [endoplasmic reticulum] + 7.215e-06 prot_P43155 [extracellular] -> acetyl-CoA [endoplasmic reticulum] + L-carnitine [endoplasmic reticulum]
   Genes: CRAT

230. (reversible) (No1) (HMR_2785_REVNo1)
   L-carnitine [endoplasmic reticulum] + malonyl-CoA [endoplasmic reticulum] + 7.215e-06 prot_P43155 [extracellular] -> CoA [endoplasmic reticulum] + malonyl-carnitin [endoplasmic reticulum]
   Genes: CRAT

231. (No1) (HMR_2785No1)
   CoA [endoplasmic reticulum] + malonyl-carnitin [endoplasmic reticulum] + 7.215e-06 prot_P43155 [extracellular] -> L-carnitine [endoplasmic reticulum] + malonyl-CoA [endoplasmic reticulum]
   Genes: CRAT

232. (reversible) (No1) (HMR_2790_REVNo1)
   L-carnitine [endoplasmic reticulum] + tridecanoyl-CoA [endoplasmic reticulum] + 7.215e-06 prot_P43155 [extracellular] -> CoA [endoplasmic reticulum] + tridecanoylcarnitine [endoplasmic reticulum]
   Genes: CRAT

233. (No1) (HMR_2790No1)
   CoA [endoplasmic reticulum] + tridecanoylcarnitine [endoplasmic reticulum] + 7.215e-06 prot_P43155 [extracellular] -> L-carnitine [endoplasmic reticulum] + tridecanoyl-CoA [endoplasmic reticulum]
   Genes: CRAT

234. (reversible) (No1) (HMR_2792_REVNo1)
   L-carnitine [endoplasmic reticulum] + myristoyl-CoA [endoplasmic reticulum] + 7.215e-06 prot_P43155 [extracellular] -> CoA [endoplasmic reticulum] + tetradecanoylcarnitine [endoplasmic reticulum]
   Genes: CRAT

235. (No1) (HMR_2792No1)
   CoA [endoplasmic reticulum] + tetradecanoylcarnitine [endoplasmic reticulum] + 7.215e-06 prot_P43155 [extracellular] -> L-carnitine [endoplasmic reticulum] + myristoyl-CoA [endoplasmic reticulum]
   Genes: CRAT

236. (reversible) (No1) (HMR_2800_REVNo1)
   L-carnitine [endoplasmic reticulum] + pentadecanoyl-CoA [endoplasmic reticulum] + 7.215e-06 prot_P43155 [extracellular] -> CoA [endoplasmic reticulum] + pentadecanoylcarnitine [endoplasmic reticulum]
   Genes: CRAT

237. (No1) (HMR_2800No1)
   CoA [endoplasmic reticulum] + pentadecanoylcarnitine [endoplasmic reticulum] + 7.215e-06 prot_P43155 [extracellular] -> L-carnitine [endoplasmic reticulum] + pentadecanoyl-CoA [endoplasmic reticulum]
   Genes: CRAT

238. (reversible) (No1) (HMR_2803_REVNo1)
   L-carnitine [endoplasmic reticulum] + palmitoyl-CoA [endoplasmic reticulum] + 7.215e-06 prot_P43155 [extracellular] -> CoA [endoplasmic reticulum] + L-palmitoylcarnitine [endoplasmic reticulum]
   Genes: CRAT

239. (No1) (HMR_2803No1)
   CoA [endoplasmic reticulum] + L-palmitoylcarnitine [endoplasmic reticulum] + 7.215e-06 prot_P43155 [extracellular] -> L-carnitine [endoplasmic reticulum] + palmitoyl-CoA [endoplasmic reticulum]
   Genes: CRAT

240. (reversible) (No1) (HMR_2809_REVNo1)
   L-carnitine [endoplasmic reticulum] + palmitoleoyl-CoA [endoplasmic reticulum] + 7.215e-06 prot_P43155 [extracellular] -> CoA [endoplasmic reticulum] + palmitoleoyl-carnitine [endoplasmic reticulum]
   Genes: CRAT

241. (No1) (HMR_2809No1)
   CoA [endoplasmic reticulum] + palmitoleoyl-carnitine [endoplasmic reticulum] + 7.215e-06 prot_P43155 [extracellular] -> L-carnitine [endoplasmic reticulum] + palmitoleoyl-CoA [endoplasmic reticulum]
   Genes: CRAT

242. (reversible) (No1) (HMR_2819_REVNo1)
   L-carnitine [endoplasmic reticulum] + stearoyl-CoA [endoplasmic reticulum] + 7.215e-06 prot_P43155 [extracellular] -> CoA [endoplasmic reticulum] + stearoylcarnitine [endoplasmic reticulum]
   Genes: CRAT

243. (No1) (HMR_2819No1)
   CoA [endoplasmic reticulum] + stearoylcarnitine [endoplasmic reticulum] + 7.215e-06 prot_P43155 [extracellular] -> L-carnitine [endoplasmic reticulum] + stearoyl-CoA [endoplasmic reticulum]
   Genes: CRAT

244. (reversible) (No1) (HMR_2824_REVNo1)
   cis-vaccenoyl-CoA [endoplasmic reticulum] + L-carnitine [endoplasmic reticulum] + 7.215e-06 prot_P43155 [extracellular] -> CoA [endoplasmic reticulum] + octadecenoylcarnitine(7) [endoplasmic reticulum]
   Genes: CRAT

245. (No1) (HMR_2824No1)
   CoA [endoplasmic reticulum] + octadecenoylcarnitine(7) [endoplasmic reticulum] + 7.215e-06 prot_P43155 [extracellular] -> cis-vaccenoyl-CoA [endoplasmic reticulum] + L-carnitine [endoplasmic reticulum]
   Genes: CRAT

246. (reversible) (No1) (HMR_2827_REVNo1)
   L-carnitine [endoplasmic reticulum] + oleoyl-CoA [endoplasmic reticulum] + 7.215e-06 prot_P43155 [extracellular] -> CoA [endoplasmic reticulum] + L-oleoylcarnitine [endoplasmic reticulum]
   Genes: CRAT

247. (No1) (HMR_2827No1)
   CoA [endoplasmic reticulum] + L-oleoylcarnitine [endoplasmic reticulum] + 7.215e-06 prot_P43155 [extracellular] -> L-carnitine [endoplasmic reticulum] + oleoyl-CoA [endoplasmic reticulum]
   Genes: CRAT

248. (reversible) (No1) (HMR_2836_REVNo1)
   L-carnitine [endoplasmic reticulum] + nonadecanoyl-CoA [endoplasmic reticulum] + 7.215e-06 prot_P43155 [extracellular] -> CoA [endoplasmic reticulum] + nonadecanoylcarnitine [endoplasmic reticulum]
   Genes: CRAT

249. (No1) (HMR_2836No1)
   CoA [endoplasmic reticulum] + nonadecanoylcarnitine [endoplasmic reticulum] + 7.215e-06 prot_P43155 [extracellular] -> L-carnitine [endoplasmic reticulum] + nonadecanoyl-CoA [endoplasmic reticulum]
   Genes: CRAT

250. (reversible) (No1) (HMR_2850_REVNo1)
   heneicosanoyl-CoA [endoplasmic reticulum] + L-carnitine [endoplasmic reticulum] + 7.215e-06 prot_P43155 [extracellular] -> CoA [endoplasmic reticulum] + heneicosanoylcarnitine [endoplasmic reticulum]
   Genes: CRAT

251. (No1) (HMR_2850No1)
   CoA [endoplasmic reticulum] + heneicosanoylcarnitine [endoplasmic reticulum] + 7.215e-06 prot_P43155 [extracellular] -> heneicosanoyl-CoA [endoplasmic reticulum] + L-carnitine [endoplasmic reticulum]
   Genes: CRAT

252. (reversible) (No1) (HMR_2852_REVNo1)
   docosanoyl-CoA [endoplasmic reticulum] + L-carnitine [endoplasmic reticulum] + 7.215e-06 prot_P43155 [extracellular] -> CoA [endoplasmic reticulum] + docosanoylcarnitine [endoplasmic reticulum]
   Genes: CRAT

253. (No1) (HMR_2852No1)
   CoA [endoplasmic reticulum] + docosanoylcarnitine [endoplasmic reticulum] + 7.215e-06 prot_P43155 [extracellular] -> docosanoyl-CoA [endoplasmic reticulum] + L-carnitine [endoplasmic reticulum]
   Genes: CRAT

254. (reversible) (No1) (HMR_2859_REVNo1)
   L-carnitine [endoplasmic reticulum] + linolenoyl-CoA [endoplasmic reticulum] + 7.215e-06 prot_P43155 [extracellular] -> CoA [endoplasmic reticulum] + octadecatrienoylcarnitine [endoplasmic reticulum]
   Genes: CRAT

255. (No1) (HMR_2859No1)
   CoA [endoplasmic reticulum] + octadecatrienoylcarnitine [endoplasmic reticulum] + 7.215e-06 prot_P43155 [extracellular] -> L-carnitine [endoplasmic reticulum] + linolenoyl-CoA [endoplasmic reticulum]
   Genes: CRAT

256. (reversible) (No1) (HMR_2882_REVNo1)
   L-carnitine [endoplasmic reticulum] + linoleoyl-CoA [endoplasmic reticulum] + 7.215e-06 prot_P43155 [extracellular] -> CoA [endoplasmic reticulum] + linoleic-carnitine [endoplasmic reticulum]
   Genes: CRAT

257. (No1) (HMR_2882No1)
   CoA [endoplasmic reticulum] + linoleic-carnitine [endoplasmic reticulum] + 7.215e-06 prot_P43155 [extracellular] -> L-carnitine [endoplasmic reticulum] + linoleoyl-CoA [endoplasmic reticulum]
   Genes: CRAT

258. (reversible) (No1) (HMR_2886_REVNo1)
   gamma-linolenoyl-CoA [endoplasmic reticulum] + L-carnitine [endoplasmic reticulum] + 7.215e-06 prot_P43155 [extracellular] -> CoA [endoplasmic reticulum] + gamma-linolenoylcarnitine [endoplasmic reticulum]
   Genes: CRAT

259. (No1) (HMR_2886No1)
   CoA [endoplasmic reticulum] + gamma-linolenoylcarnitine [endoplasmic reticulum] + 7.215e-06 prot_P43155 [extracellular] -> gamma-linolenoyl-CoA [endoplasmic reticulum] + L-carnitine [endoplasmic reticulum]
   Genes: CRAT

260. (reversible) (No1) (HMR_2890_REVNo1)
   dihomo-gamma-linolenoyl-CoA [endoplasmic reticulum] + L-carnitine [endoplasmic reticulum] + 7.215e-06 prot_P43155 [extracellular] -> CoA [endoplasmic reticulum] + eicosatrienoylcarnitine [endoplasmic reticulum]
   Genes: CRAT

261. (No1) (HMR_2890No1)
   CoA [endoplasmic reticulum] + eicosatrienoylcarnitine [endoplasmic reticulum] + 7.215e-06 prot_P43155 [extracellular] -> dihomo-gamma-linolenoyl-CoA [endoplasmic reticulum] + L-carnitine [endoplasmic reticulum]
   Genes: CRAT

262. (reversible) (No1) (HMR_2894_REVNo1)
   arachidonyl-CoA [endoplasmic reticulum] + L-carnitine [endoplasmic reticulum] + 7.215e-06 prot_P43155 [extracellular] -> arachidonyl-carnitine [endoplasmic reticulum] + CoA [endoplasmic reticulum]
   Genes: CRAT

263. (No1) (HMR_2894No1)
   arachidonyl-carnitine [endoplasmic reticulum] + CoA [endoplasmic reticulum] + 7.215e-06 prot_P43155 [extracellular] -> arachidonyl-CoA [endoplasmic reticulum] + L-carnitine [endoplasmic reticulum]
   Genes: CRAT

264. (reversible) (No1) (HMR_2908_REVNo1)
   L-carnitine [endoplasmic reticulum] + tricosanoyl-CoA [endoplasmic reticulum] + 7.215e-06 prot_P43155 [extracellular] -> CoA [endoplasmic reticulum] + tricosanoylcarnitine [endoplasmic reticulum]
   Genes: CRAT

265. (No1) (HMR_2908No1)
   CoA [endoplasmic reticulum] + tricosanoylcarnitine [endoplasmic reticulum] + 7.215e-06 prot_P43155 [extracellular] -> L-carnitine [endoplasmic reticulum] + tricosanoyl-CoA [endoplasmic reticulum]
   Genes: CRAT

266. (reversible) (No1) (HMR_2911_REVNo1)
   L-carnitine [endoplasmic reticulum] + tetracosanoyl-CoA [endoplasmic reticulum] + 7.215e-06 prot_P43155 [extracellular] -> CoA [endoplasmic reticulum] + tetracosanoylcarnitine [endoplasmic reticulum]
   Genes: CRAT

267. (No1) (HMR_2911No1)
   CoA [endoplasmic reticulum] + tetracosanoylcarnitine [endoplasmic reticulum] + 7.215e-06 prot_P43155 [extracellular] -> L-carnitine [endoplasmic reticulum] + tetracosanoyl-CoA [endoplasmic reticulum]
   Genes: CRAT

268. (reversible) (No1) (HMR_2917_REVNo1)
   hexacosanoyl-CoA [endoplasmic reticulum] + L-carnitine [endoplasmic reticulum] + 7.215e-06 prot_P43155 [extracellular] -> CoA [endoplasmic reticulum] + hexacosanoylcarnitine [endoplasmic reticulum]
   Genes: CRAT

269. (No1) (HMR_2917No1)
   CoA [endoplasmic reticulum] + hexacosanoylcarnitine [endoplasmic reticulum] + 7.215e-06 prot_P43155 [extracellular] -> hexacosanoyl-CoA [endoplasmic reticulum] + L-carnitine [endoplasmic reticulum]
   Genes: CRAT

270. (reversible) (arm) (arm_HMR_2906_REV)
   L-carnitine + tricosanoyl-CoA -> pmet_HMR_2906_REV  (cytosol)
   Genes: CPT1A or CPT1C

271. (reversible) (No1) (HMR_2906_REVNo1)
   0.0057438 prot_P50416 [extracellular] + pmet_HMR_2906_REV [cytosol] -> CoA [cytosol] + tricosanoylcarnitine [cytosol]
   Genes: CPT1A

272. (arm) (arm_HMR_2906)
   CoA + tricosanoylcarnitine -> pmet_HMR_2906  (cytosol)
   Genes: CPT1A or CPT1C

273. (No1) (HMR_2906No1)
   0.0057438 prot_P50416 [extracellular] + pmet_HMR_2906 [cytosol] -> L-carnitine [cytosol] + tricosanoyl-CoA [cytosol]
   Genes: CPT1A

274. (reversible) (arm) (arm_HMR_2909_REV)
   L-carnitine + tetracosanoyl-CoA -> pmet_HMR_2909_REV  (cytosol)
   Genes: CPT1A or CPT1C

275. (reversible) (No1) (HMR_2909_REVNo1)
   0.0057438 prot_P50416 [extracellular] + pmet_HMR_2909_REV [cytosol] -> CoA [cytosol] + tetracosanoylcarnitine [cytosol]
   Genes: CPT1A

276. (arm) (arm_HMR_2909)
   CoA + tetracosanoylcarnitine -> pmet_HMR_2909  (cytosol)
   Genes: CPT1A or CPT1C

277. (No1) (HMR_2909No1)
   0.0057438 prot_P50416 [extracellular] + pmet_HMR_2909 [cytosol] -> L-carnitine [cytosol] + tetracosanoyl-CoA [cytosol]
   Genes: CPT1A

278. (reversible) (arm) (arm_HMR_2918_REV)
   hexacosenoyl-CoA + L-carnitine -> pmet_HMR_2918_REV  (cytosol)
   Genes: CPT1A or CPT1C

279. (reversible) (No1) (HMR_2918_REVNo1)
   0.0057438 prot_P50416 [extracellular] + pmet_HMR_2918_REV [cytosol] -> CoA [cytosol] + hexacosenoylcarnitine [cytosol]
   Genes: CPT1A

280. (arm) (arm_HMR_2918)
   CoA + hexacosenoylcarnitine -> pmet_HMR_2918  (cytosol)
   Genes: CPT1A or CPT1C

281. (No1) (HMR_2918No1)
   0.0057438 prot_P50416 [extracellular] + pmet_HMR_2918 [cytosol] -> hexacosenoyl-CoA [cytosol] + L-carnitine [cytosol]
   Genes: CPT1A

282. (No2) (HMR_2918No2)
   0.0057438 prot_Q8TCG5 [extracellular] + pmet_HMR_2918 [cytosol] -> hexacosenoyl-CoA [cytosol] + L-carnitine [cytosol]
   Genes: CPT1C

283. (reversible) (No2) (HMR_2918_REVNo2)
   0.0057438 prot_Q8TCG5 [extracellular] + pmet_HMR_2918_REV [cytosol] -> CoA [cytosol] + hexacosenoylcarnitine [cytosol]
   Genes: CPT1C

284. (No2) (HMR_2909No2)
   0.0057438 prot_Q8TCG5 [extracellular] + pmet_HMR_2909 [cytosol] -> L-carnitine [cytosol] + tetracosanoyl-CoA [cytosol]
   Genes: CPT1C

285. (reversible) (No2) (HMR_2909_REVNo2)
   0.0057438 prot_Q8TCG5 [extracellular] + pmet_HMR_2909_REV [cytosol] -> CoA [cytosol] + tetracosanoylcarnitine [cytosol]
   Genes: CPT1C

286. (No2) (HMR_2906No2)
   0.0057438 prot_Q8TCG5 [extracellular] + pmet_HMR_2906 [cytosol] -> L-carnitine [cytosol] + tricosanoyl-CoA [cytosol]
   Genes: CPT1C

287. (reversible) (No2) (HMR_2906_REVNo2)
   0.0057438 prot_Q8TCG5 [extracellular] + pmet_HMR_2906_REV [cytosol] -> CoA [cytosol] + tricosanoylcarnitine [cytosol]
   Genes: CPT1C

288. (No2) (HMR_2915No2)
   0.0057438 prot_Q8TCG5 [extracellular] + pmet_HMR_2915 [cytosol] -> hexacosanoyl-CoA [cytosol] + L-carnitine [cytosol]
   Genes: CPT1C

289. (reversible) (No2) (HMR_2930_REVNo2)
   0.0057438 prot_Q8TCG5 [extracellular] + pmet_HMR_2930_REV [cytosol] -> (6Z,9Z,12Z,15Z,18Z,21Z)-tetracosahexaenoyl-CoA [cytosol] + L-carnitine [cytosol]
   Genes: CPT1C

290. (reversible) (No2) (HMR_2927_REVNo2)
   0.0057438 prot_Q8TCG5 [extracellular] + pmet_HMR_2927_REV [cytosol] -> (6Z,9Z,12Z,15Z,18Z)-tetracosapentaenoyl-CoA [cytosol] + L-carnitine [cytosol]
   Genes: CPT1C

291. (reversible) (No2) (HMR_2924_REVNo2)
   0.0057438 prot_Q8TCG5 [extracellular] + pmet_HMR_2924_REV [cytosol] -> (9Z,12Z,15Z,18Z)-tetracosatetraenoyl-CoA [cytosol] + L-carnitine [cytosol]
   Genes: CPT1C

292. (reversible) (No2) (HMR_2921_REVNo2)
   0.0057438 prot_Q8TCG5 [extracellular] + pmet_HMR_2921_REV [cytosol] -> (9Z,12Z,15Z,18Z,21Z)-tetracosapentaenoyl-CoA [cytosol] + L-carnitine [cytosol]
   Genes: CPT1C

293. (reversible) (No2) (HMR_2912_REVNo2)
   0.0057438 prot_Q8TCG5 [extracellular] + pmet_HMR_2912_REV [cytosol] -> (15Z)-tetracosenoyl-CoA [cytosol] + L-carnitine [cytosol]
   Genes: CPT1C